6-hydroxymethyl-dihydropterin diphosphate biosynthesis I in Edwardsiella tarda
Subsystem of Generated by homology with MetaCyc database (JunGeng/Microbiota-D3), a genome-scale metabolic model of Edwardsiella tarda. It holds 4 reactions and 4 genes.

1. dihydroneopterin aldolase;7,8-dihydroneopterin aldolase, EC 4.1.2.25
   7,8-dihydroneopterin -> 6-(hydroxymethyl)-7,8-dihydropterin + glycolaldehyde  (system)
   Genes: folB [WP_005281654.1]

2. 2-amino-4-hydroxy-6-hydroxymethyldihydropteridine pyrophosphokinase;ATP:2-amino-4-hydroxy-6-hydroxymethyl-7,8-dihydropteridine 6-diphosphotransferase;2-amino-4-hydroxy-6-hydroxymethyldihydropteridine diphosphokinase;6-hydroxymethyl-7,8-dihydropterin pyrophosphokinase, EC 2.7.6.3
   6-(hydroxymethyl)-7,8-dihydropterin + ATP -> AMP + (7,8-dihydropterin-6-yl)methyl diphosphate + H+  (system)
   Genes: folK [WP_005282807.1]

3. GTP cyclohydrolase;GTP cyclohydrolase I, EC 3.5.4.16
   GTP + H2O -> 7,8-dihydroneopterin 3'-triphosphate + formate + H+  (system)
   Genes: folE [WP_005284021.1]

4. dihydroneopterin triphosphate pyrophosphohydrolase, EC 3.6.1.67
   7,8-dihydroneopterin 3'-triphosphate + H2O -> 7,8-dihydroneopterin 3'-phosphate + diphosphate + H+  (system)
   Genes: WP_005284881.1

Genes: folK, WP_005284881.1, folB, folE